Exchange and demand reactions in Solidesulfovibrio magneticus RS-1
Subsystem of KBase model GCF_000010665.1, a genome-scale metabolic model of Solidesulfovibrio magneticus RS-1. It holds 78 reactions.

Boundary reactions, extracellular space, leaves the system: Arsenate; Gly-Gln; CO2; Succinate; Vitamin B12r; Fumarate; Gly-Tyr; Gly-Phe; Glycerol-3-phosphate; ala-L-asp-L; Gly-Cys; ala-L-glu-L; Gly-Leu; L-Aspartate; Nitrate; Salicin; L-Isoleucine; Sorbitol; Dulcose; D-Mannose; Hg2+; gly-glu-L; D-Mannitol; Sucrose; met-L-ala-L; L-Lactate; Maltose; gly-asn-L; Nitrite; Ala-His; Uracil; Ursin; Gly-Met; L-Leucine; Cys-Gly; ala-L-Thr-L; L-Malate; L-Glutamine; L-Valine; Ala-Gln; Cd2+; Arsenite; Cbl; L-alanylglycine; Ala-Leu; Glycerol; gly-pro-L; L-Glutamate; GLUM; PPi; gly-asp-L; Pb; N-Acetyl-D-glucosamine; TRHL; L-Proline; Vitamin B12; D-Fructose.

Boundary reactions, extracellular space, both ways: Fe2+; Co2+; Zn2+; Mg; Mn2+; Cl-; fe3; D-Glucose; NH3; Na+; Phosphate; Ca2+; K+; O2; H+; H2O; Cu2+; Sulfate.

Boundary reactions, cytosol, leaves the system: glycogen(n-1); S-Adenosyl-4-methylthio-2-oxobutanoate; Biomass.